Glycolysis / Gluconeogenesis - Rhizobium leguminosarum bv. trifolii WSM1325
KEGG pathway rlg00010
Organism: Rhizobium leguminosarum bv. trifolii WSM1325 (Prokaryotes > Bacteria > Alphaproteobacteria > Rhizobium)
Genes are placed on KEGG's reference pathway by orthology. The organism may not use every step.
Class: Metabolism > Carbohydrate metabolism

Glycolysis is the process of converting glucose into pyruvate and generating small amounts of ATP (energy) and NADH (reducing power). It is a central pathway that produces important precursor metabolites: six-carbon compounds of glucose-6P and fructose-6P and three-carbon compounds of glycerone-P, glyceraldehyde-3P, glycerate-3P, phosphoenolpyruvate, and pyruvate. Acetyl-CoA, another important precursor metabolite, is produced by oxidative decarboxylation of pyruvate. When the enzyme genes of this pathway are examined in completely sequenced genomes, the reaction steps of three-carbon compounds from glycerone-P to pyruvate form a conserved core module, which is found in almost all organisms and which sometimes contains operon structures in bacterial genomes. Gluconeogenesis is a synthesis pathway of glucose from noncarbohydrate precursors. It is essentially a reversal of glycolysis with minor variations of alternative paths.

Glycolysis, core module involving three-carbon compounds (module M00002, complete in this genome)
Step 1: Glycerone phosphate <=> D-Glyceraldehyde 3-phosphate. D-Glyceraldehyde 3-phosphate <=> Glycerone phosphate (R01015, EC 5.3.1.1). Catalysed by triosephosphate isomerase (TIM): Rleg_2031.
Step 2: D-Glyceraldehyde 3-phosphate <=> 3-Phospho-D-glyceroyl phosphate. D-Glyceraldehyde 3-phosphate + Orthophosphate + NAD+ <=> 3-Phospho-D-glyceroyl phosphate + NADH + H+ (R01061, EC 1.2.1.12). Catalysed by glyceraldehyde 3-phosphate dehydrogenase (phosphorylating): Rleg_3533.
Step 3: 3-Phospho-D-glyceroyl phosphate <=> 3-Phospho-D-glycerate. ATP + 3-Phospho-D-glycerate <=> ADP + 3-Phospho-D-glyceroyl phosphate (R01512, EC 2.7.2.3). Catalysed by phosphoglycerate kinase: Rleg_3538.
Step 4: 3-Phospho-D-glycerate <=> 2-Phospho-D-glycerate. 2-Phospho-D-glycerate <=> 3-Phospho-D-glycerate (R01518, EC 5.4.2.11). Catalysed by 2,3-bisphosphoglycerate-dependent phosphoglycerate mutase: Rleg_2199, Rleg_4440.
Step 5: 2-Phospho-D-glycerate <=> Phosphoenolpyruvate. 2-Phospho-D-glycerate <=> Phosphoenolpyruvate + H2O (R00658, EC 4.2.1.11). Catalysed by enolase 1/2/3: Rleg_1794.
Step 6: Phosphoenolpyruvate => Pyruvate. ATP + Pyruvate <=> ADP + Phosphoenolpyruvate (R00200, EC 2.7.1.40). Catalysed by pyruvate kinase: Rleg_3590.

Pyruvate oxidation, pyruvate => acetyl-CoA (module M00307, complete in this genome)
Step 1: Pyruvate + Thiamin diphosphate => 2-(alpha-Hydroxyethyl)thiamine diphosphate. Pyruvate + Thiamin diphosphate <=> 2-(alpha-Hydroxyethyl)thiamine diphosphate + CO2 (R00014, EC 1.2.4.1). Catalysed by pyruvate dehydrogenase E1 component subunit alpha: Rleg_1796; pyruvate dehydrogenase E1 component subunit beta: Rleg_1797.
Step 2: 2-(alpha-Hydroxyethyl)thiamine diphosphate + Enzyme N6-(lipoyl)lysine <=> [Dihydrolipoyllysine-residue acetyltransferase] S-acetyldihydrolipoyllysine + Thiamin diphosphate (R03270, EC 1.2.4.1). Catalysed by pyruvate dehydrogenase E1 component subunit alpha: Rleg_1796; pyruvate dehydrogenase E1 component subunit beta: Rleg_1797.
Step 3: [Dihydrolipoyllysine-residue acetyltransferase] S-acetyldihydrolipoyllysine <=> Acetyl-CoA + Enzyme N6-(dihydrolipoyl)lysine. Acetyl-CoA + Enzyme N6-(dihydrolipoyl)lysine <=> CoA + [Dihydrolipoyllysine-residue acetyltransferase] S-acetyldihydrolipoyllysine (R02569, EC 2.3.1.12). Catalysed by pyruvate dehydrogenase E2 component (dihydrolipoyllysine-residue acetyltransferase): Rleg_1798.
Alternative to steps 1-3: Pyruvate => Acetyl-CoA. Pyruvate + CoA + NAD+ <=> Acetyl-CoA + CO2 + NADH + H+ (R00209, EC 1.2.1.104). Catalysed by pyruvate dehydrogenase E1 component subunit alpha: Rleg_1796; pyruvate dehydrogenase E1 component subunit beta: Rleg_1797; dihydrolipoyl dehydrogenase: Rleg_1801, Rleg_3964, Rleg_6500; pyruvate dehydrogenase E2 component (dihydrolipoyllysine-residue acetyltransferase): Rleg_1798.
Step 4: Enzyme N6-(dihydrolipoyl)lysine <=> Enzyme N6-(lipoyl)lysine. Enzyme N6-(dihydrolipoyl)lysine + NAD+ <=> Enzyme N6-(lipoyl)lysine + NADH + H+ (R07618, EC 1.8.1.4). Catalysed by dihydrolipoyl dehydrogenase: Rleg_1801, Rleg_3964, Rleg_6500.

Glycolysis (Embden-Meyerhof pathway), glucose => pyruvate (module M00001, partly present)
Step 1: alpha-D-Glucose => alpha-D-Glucose 6-phosphate. ATP + alpha-D-Glucose <=> ADP + alpha-D-Glucose 6-phosphate (R01786, EC 2.7.1.2). Catalysed by glucokinase: Rleg_4443; glucokinase: Rleg_5226.
Step 2: alpha-D-Glucose 6-phosphate <=> D-Fructose 6-phosphate (R13199, EC 5.3.1.9). Catalysed by glucose-6-phosphate isomerase: Rleg_0143.
Step 3: D-Fructose 6-phosphate => D-Fructose 1,6-bisphosphate. Reaction R00756 or R05805. No gene is listed for this step.
Step 4: D-Fructose 1,6-bisphosphate <=> Glycerone phosphate + D-Glyceraldehyde 3-phosphate (R01068, EC 4.1.2.13). Catalysed by fructose-bisphosphate aldolase, class I: Rleg_3539; fructose-bisphosphate aldolase, class II: Rleg_5315; fructose-bisphosphate aldolase, class I: Rleg_5219, Rleg_0294.
Step 5: Glycerone phosphate <=> D-Glyceraldehyde 3-phosphate. Reaction R01015 (Rleg_2031), as in step 1 of module M00002.
Step 6: D-Glyceraldehyde 3-phosphate <=> 3-Phospho-D-glyceroyl phosphate. Reaction R01061 (Rleg_3533), as in step 2 of module M00002.
Step 7: 3-Phospho-D-glyceroyl phosphate <=> 3-Phospho-D-glycerate. Reaction R01512 (Rleg_3538), as in step 3 of module M00002.
Step 8: 3-Phospho-D-glycerate <=> 2-Phospho-D-glycerate. Reaction R01518 (Rleg_2199, Rleg_4440), as in step 4 of module M00002.
Step 9: 2-Phospho-D-glycerate <=> Phosphoenolpyruvate. Reaction R00658 (Rleg_1794), as in step 5 of module M00002.
Step 10: Phosphoenolpyruvate => Pyruvate. Reaction R00200 (Rleg_3590), as in step 6 of module M00002.

Further reactions
Oxaloacetate => Phosphoenolpyruvate. ATP + Oxaloacetate <=> ADP + Phosphoenolpyruvate + CO2 (R00341, EC 4.1.1.49). Catalysed by phosphoenolpyruvate carboxykinase (ATP): Rleg_4297.
alpha-D-Glucose <=> beta-D-Glucose (R01602, EC 5.1.3.3). Catalysed by aldose 1-epimerase: Rleg_4133, Rleg_6249, Rleg_3762.
beta-D-Glucose => beta-D-Glucose 6-phosphate. ATP + beta-D-Glucose <=> ADP + beta-D-Glucose 6-phosphate (R01600, EC 2.7.1.2). Catalysed by glucokinase: Rleg_4443; glucokinase: Rleg_5226.
alpha-D-Glucose 6-phosphate <=> beta-D-Glucose 6-phosphate (R02739, EC 5.3.1.9). Catalysed by glucose-6-phosphate isomerase: Rleg_0143.
alpha-D-Glucose 6-phosphate <=> beta-D-Fructose 6-phosphate (R02740, EC 5.3.1.9). Catalysed by glucose-6-phosphate isomerase: Rleg_0143.
D-Fructose 6-phosphate <=> D-Fructose 1,6-bisphosphate. Diphosphate + D-Fructose 6-phosphate <=> Orthophosphate + D-Fructose 1,6-bisphosphate (R00764, EC 2.7.1.90). Catalysed by diphosphate-dependent phosphofructokinase: Rleg_2869.
Pyruvate <=> Phosphoenolpyruvate. ATP + Pyruvate + Orthophosphate <=> AMP + Phosphoenolpyruvate + Diphosphate (R00206, EC 2.7.9.1). Catalysed by pyruvate, orthophosphate dikinase: Rleg_0717.
Acetate => Acetyl-CoA. ATP + Acetate + CoA <=> AMP + Diphosphate + Acetyl-CoA (R00235, EC 6.2.1.1). Catalysed by acetyl-CoA synthetase: Rleg_3834, Rleg_4245.
Acetaldehyde <=> Acetate. Acetaldehyde + NAD+ + H2O <=> Acetate + NADH + H+ (R00710, EC 1.2.1.3). Catalysed by aldehyde dehydrogenase (NAD+): Rleg_2281, Rleg_5026.
Acetaldehyde <=> Acetate. Acetaldehyde + NADP+ + H2O <=> Acetate + NADPH + H+ (R00711, EC 1.2.1.-). Catalysed by aldehyde dehydrogenase: Rleg_3801.
Ethanol <=> Acetaldehyde. Ethanol + NADP+ <=> Acetaldehyde + NADPH + H+ (R00746, EC 1.1.1.2). Catalysed by alcohol dehydrogenase (NADP+): Rleg_2756.
Ethanol <=> Acetaldehyde. Ethanol + NAD+ <=> Acetaldehyde + NADH + H+ (R00754, EC 1.1.1.1). Catalysed by alcohol dehydrogenase: Rleg_0950, Rleg_2355; S-(hydroxymethyl)glutathione dehydrogenase / alcohol dehydrogenase: Rleg_4830.
D-Glucose 1-phosphate <=> alpha-D-Glucose 6-phosphate (R00959, EC 5.4.2.2). Catalysed by phosphoglucomutase: Rleg_3653.

Compounds on the reference map, across all species
Pyruvate; Acetyl-CoA; D-Glucose; Acetate; Oxaloacetate; Thiamin diphosphate; Phosphoenolpyruvate; Acetaldehyde; D-Fructose 6-phosphate; D-Glucose 1-phosphate; Glycerone phosphate; D-Glyceraldehyde 3-phosphate; (S)-Lactate; 3-Phospho-D-glycerate; beta-D-Glucose; 3-Phospho-D-glyceroyl phosphate; alpha-D-Glucose; D-Fructose 1,6-bisphosphate; Ethanol; 2-Phospho-D-glycerate; alpha-D-Glucose 6-phosphate; 2,3-Bisphospho-D-glycerate; beta-D-Glucose 6-phosphate; Salicin; 2-(alpha-Hydroxyethyl)thiamine diphosphate; Arbutin; Arbutin 6-phosphate; Salicin 6-phosphate; Enzyme N6-(lipoyl)lysine; Enzyme N6-(dihydrolipoyl)lysine; [Dihydrolipoyllysine-residue acetyltransferase] S-acetyldihydrolipoyllysine

Modules complete in this genome
Glycolysis, core module involving three-carbon compounds (M00002)
Pyruvate oxidation, pyruvate => acetyl-CoA (M00307)

Related pathways
Citrate cycle (TCA cycle); Pentose phosphate pathway; Starch and sucrose metabolism; Pyruvate metabolism; Propanoate metabolism; Carbon fixation by Calvin cycle
